Lactobacillus brevis strain HF01 (Tjmoutinho/Lactobacillus): Riboflavin metabolism
Organism: Levilactobacillus brevis
8 reactions and 6 genes.
The model file names no subsystems; reactions are grouped by the subsystem or pathway that their identifiers have in BiGG, VMH, KEGG or MetaCyc, so a group may be only a fragment of its pathway.

1. D-ribulose 5-phosphate formate-lyase (L-3,4-dihydroxybutan-2-one 4-phosphate-forming) (rxn05040_c), EC 4.1.99.12
   D-Ribulose5-phosphate => Formate + H+ + 3-4-dihydroxy-2-butanone4-phosphate  (cytosol)
   Genes: 1580_._131_._peg_._2495 and 1580_._131_._peg_._2495

2. 5-amino-6-(D-ribitylamino)uracil butanedionetransferase (rxn03080_c), EC 2.5.1.78
   4--1-D-Ribitylamino-5-aminouracil + 3-4-dihydroxy-2-butanone4-phosphate <=> 2 H2O + Phosphate + H+ + 6-7-Dimethyl-8--1-D-ribityllumazine  (cytosol)
   Genes: 1580_._131_._peg_._2494

3. 6,7-Dimethyl-8-(1-D-ribityl)lumazine:6,7-dimethyl-8-(1-D-ribityl)lumazine 2,3-butanediyltransferase (rxn00048_c), EC 2.5.1.9
   H+ + 2 6-7-Dimethyl-8--1-D-ribityllumazine => Riboflavin + 4--1-D-Ribitylamino-5-aminouracil  (cytosol)
   Genes: 1580_._131_._peg_._2496

4. ATP:riboflavin 5'-phosphotransferase (rxn00392_c), EC 2.7.1.26
   ATP + Riboflavin <=> ADP + FMN + H+  (cytosol)
   Genes: 1580_._131_._peg_._2026 and 1580_._131_._peg_._2026

5. ATP:FMN adenylyltransferase (rxn00122_c), EC 2.7.7.2
   ATP + FMN => PPi + FAD  (cytosol)
   Genes: 1580_._131_._peg_._2026 and 1580_._131_._peg_._2026

6. GTP 7,8-8,9-dihydrolase (diphosphate-forming) (rxn00300_c), EC 3.5.4.25
   3 H2O + GTP => PPi + Formate + 3 H+ + 2,5-Diamino-6-(5'-phosphoribosylamino)-4-pyrimidineone  (cytosol)
   Genes: 1580_._131_._peg_._2495

7. 2,5-Diamino-6-hydroxy-4-(5-phosphoribosylamino)-pyrimidine 2-aminohydrolase (rxn02475_c), EC 3.5.4.26
   H2O + H+ + 2,5-Diamino-6-(5'-phosphoribosylamino)-4-pyrimidineone => NH3 + 5-Amino-6--5-phosphoribosylaminouracil  (cytosol)
   Genes: (1580_._131_._peg_._2497 and 1580_._131_._peg_._2497) or 1580_._131_._peg_._2323

8. 5-amino-6-(5-phosphoribitylamino)uracil:NADP+ 1'-oxidoreductase (rxn02474_c), EC 1.1.1.193
   NADP + 5-Amino-6--5-phosphoribitylaminouracil <=> NADPH + H+ + 5-Amino-6--5-phosphoribosylaminouracil  (cytosol)
   Genes: 1580_._131_._peg_._2497 or 1580_._131_._peg_._2497